Cardiolipin Biosynthesis CL(15:0/15:1(11Z)/16:0/18:1(11Z)) (PW011515)

Organism: Saccharomyces cerevisiae S288C
Source: YMDB

Reactions of these enzymes among the pathway's metabolites:
1. PA(15:0/15:1(11Z)) + Hydrogen Ion + Cytidine triphosphate => Pyrophosphate + CDP-DG(15:0/15:1(11Z)); enzyme: Phosphatidate cytidylyltransferase (CDS1), Phosphatidate cytidylyltransferase, mitochondrial (TAM41)
2. CDP-DG(15:0/15:1(11Z)) + Glycerol 3-phosphate => PGP(15:0/15:1(11Z)) + Hydrogen Ion + Cytidine monophosphate; enzyme: CDP-diacylglycerol--glycerol-3-phosphate 3-phosphatidyltransferase (PGS1)
3. PGP(15:0/15:1(11Z)) + Water => Phosphate + PG(15:0/15:1(11Z)); enzyme: Phosphatidylglycerophosphatase GEP4, mitochondrial (GEP4)
4. PG(15:0/15:1(11Z)) + CDP-DG(16:0/18:1(11Z)) => Cytidine monophosphate + Hydrogen Ion + CL(15:0/15:1(11Z)/16:0/18:1(11Z)); enzyme: Cardiolipin synthase (CRD1)
5. CL(15:0/15:1(11Z)/16:0/18:1(11Z)) => 1-MLCL(0:0/16:0/16:0/16:0); enzyme: Cld1p (N1P9W4)
6. 2-MLCL(16:0/16:0/16:0/0:0) => CL(15:0/15:1(11Z)/16:0/18:1(11Z)); enzyme: Taz1p (N1NWI7)

Proteins:
Probable 1-acyl-sn-glycerol-3-phosphate acyltransferase (SLC1, YDL052C, P33333); Glycerol-3-phosphate O-acyltransferase 1 (GPT1, YBL011W, P32784); Glycerol-3-phosphate O-acyltransferase 2 (GPT2, YKR067W, P36148); Lysophospholipid acyltransferase (ALE1, YOR175C, Q08548); CDP-diacylglycerol--glycerol-3-phosphate 3-phosphatidyltransferase (PGS1, YCL004W, P25578); Phosphatidate cytidylyltransferase (CDS1, YBR029C, P38221); Cardiolipin synthase (CRD1, YDL142C, Q07560); Lipase 5 (TGL5, YOR081C, Q12043); Lipase 4 (TGL4, YKR089C, P36165); Phosphatidylglycerophosphatase GEP4, mitochondrial (GEP4, YHR100C, P38812); Taz1p (N1NWI7); Cld1p (N1P9W4); Mitochondrial distribution and morphology protein 35 (MDM35, YKL053C-A, O60200); Mitochondrial distribution and morphology protein 10 (MDM10, YAL010C, P18409); Maintenance of mitochondrial morphology protein 1 (MMM1, YLL006W, P41800); Mitochondrial distribution and morphology protein 34 (MDM34, YGL219C, P53083); Phosphatidate cytidylyltransferase, mitochondrial (TAM41, YGR046W, P53230); Protein UPS1, mitochondrial (UPS1, YLR193C, Q05776); Lysophosphatidic acid:oleoyl-CoA acyltransferase 1 (LOA1, YPR139C, Q06508); Mitochondrial distribution and morphology protein 12 (MDM12, YOL009C, Q92328)

Metabolites:
Coenzyme A; Glycerol 3-phosphate; Pyrophosphate; LPA(16:0/0:0); Cytidine triphosphate; Palmityl-CoA; Dihydroxyacetone phosphate; Cytidine monophosphate; NADPH; NADP; hexadec-2-enoyl-CoA; palmitoyl-CoA; hydron; water; phosphate; PA(16:0/16:1(9Z)); CL(15:0/15:1(11Z)/16:0/18:1(11Z)); 1-MLCL(0:0/16:0/16:0/16:0); 2-MLCL(16:0/16:0/16:0/0:0); CDP-DG(15:0/15:1(11Z)); CDP-DG(16:0/18:1(11Z)); PA(15:0/15:1(11Z)); PGP(15:0/15:1(11Z)); PG(15:0/15:1(11Z)); Glycerone phosphate